One subsystem of draft (petemeng/metagenomics-best-practices), a genome-scale metabolic model of an organism or community that the file does not name: 3 reactions and 1 gene.
The model file names no subsystems; reactions are grouped by the subsystem or pathway that their identifiers have in BiGG, VMH, KEGG or MetaCyc, so a group may be only a fragment of its pathway.

- ATP + CoA + Propionate (n-C3:0) → AMP + Propanoyl-CoA + Diphosphate in the cytosol. Acetyl-CoA synthase (propionate) (EC 6.2.1.17), encoded by SGB_008__k141_53787_6.
- CoA + Propionyladenylate ⇌ AMP + Propanoyl-CoA in the cytosol. PACPT_1, encoded by SGB_008__k141_53787_6.
- ATP + Propionate (n-C3:0) ⇌ Propionyladenylate + Diphosphate in the cytosol. APAT_1, encoded by SGB_008__k141_53787_6.

Subsystem: Propanoate metabolism